R_bromii (behzadk/ParaGEM): Folate Metabolism
Organism: an organism or community that the file does not name
11 reactions and 5 genes.
The model file names no subsystems; reactions are grouped by the subsystem or pathway that their identifiers have in BiGG, VMH, KEGG or MetaCyc, so a group may be only a fragment of its pathway.

- 7,8-Dihydrofolate + NADP+ <=> NADPH + Folate in the cytosol. Dihydrofolate reductase, no gene assigned.
- ATP + Formate + 5,6,7,8-Tetrahydrofolate => 10-Formyltetrahydrofolate + ADP + Phosphate in the cytosol. Formate-tetrahydrofolate ligase (EC 6.3.4.3), encoded by ATCC27255_01609.
- H2O + 5,10-Methenyltetrahydrofolate <=> 10-Formyltetrahydrofolate + H+ in the cytosol. Methenyltetrahydrofolate cyclohydrolase (EC 3.5.4.9), encoded by ATCC27255_00298 or ATCC27255_01609.
- Glycolaldehyde + H2O + NAD+ => Glycolate + 2 H+ + NADH in the cytosol. Glycolaldehyde dehydrogenase (EC 1.2.1.21), no gene assigned.
- 5,10-Methylenetetrahydrofolate + NADP+ <=> 5,10-Methenyltetrahydrofolate + NADPH in the cytosol. Methylenetetrahydrofolate dehydrogenase (NADP) (EC 1.5.1.5), encoded by ATCC27255_00298.
- H2O + 5,10-Methenyltetrahydrofolate => 5-Formyltetrahydrofolate + H+ in the cytosol. Tetrahydrofolate aminomethyltransferase (EC 2.1.2.10), encoded by ATCC27255_00881.
- 5-Formyltetrahydrofolate + ATP => ADP + 5,10-Methenyltetrahydrofolate + Phosphate in the cytosol. 5 formethyltetrahydrofolate cyclo ligase (EC 6.3.3.2), encoded by ATCC27255_01042.
- 5,10-Methylenetetrahydrofolate + NAD+ => 5,10-Methenyltetrahydrofolate + NADH in the cytosol. Methylenetetrahydrofolate dehydrogenase  NAD (EC 1.5.1.15), encoded by ATCC27255_00298.
- 2 H+ + 5,10-Methylenetetrahydrofolate + NADH => 5-Methyltetrahydrofolate + NAD+ in the cytosol. 5,10-methylenetetrahydrofolate reductase (NADH) (EC 1.5.1.20), encoded by ATCC27255_00832.
- H+ + 5,10-Methylenetetrahydrofolate + NADH => 5-Methyltetrahydrofolate + NAD+ in the cytosol. 5,10-methylenetetrahydrofolate reductase (NADH) (EC 1.5.1.20), encoded by ATCC27255_00832.
- 2 H+ + 5,10-Methylenetetrahydrofolate + NADPH => 5-Methyltetrahydrofolate + NADP+ in the cytosol. 5 10 methylenetetrahydrofolatereductase  NADPH (EC 1.5.1.20), encoded by ATCC27255_00832.